blankName (QuantitativeBiology/ai-hackathon-humangem): Sphingolipid metabolism
Organism: Homo sapiens
131 reactions and 130 genes.

1. Palmitoyl-CoA:L-serine C-palmitoyltransferase (decarboxylating), EC 2.3.1.50
   H+ + palmitoyl-CoA + serine -> 3-dehydrosphinganine + CO2 + CoA  (cytosol)
   Genes: SPTLC1 and SPTLC2 and SPTLC3
   Evidence: PMID 17023427, 9363775, 17331073, 11242114, 10722674, 12704216, 1317856

2. Sphinganine:NADP+ 3-oxidoreductase, EC 1.1.1.102
   3-dehydrosphinganine + H+ + NADPH -> NADP+ + sphinganine  (cytosol)
   Genes: KDSR
   Evidence: PMID 15328338, 1317856

3. ATP:sphinganine 1-phosphotransferase, EC 2.7.1.91
   ATP + sphinganine -> ADP + H+ + sphinganine-1-phosphate  (cytosol)
   Genes: SPHK2 or DBP or SPHK1
   Evidence: PMID 10947957, 10751414, 10802064, 11410609, 2061324

4. 3-sn-phosphatidate phosphohydrolase, EC 3.1.3.4
   H2O + sphinganine-1-phosphate -> Pi + sphinganine  (cytosol)
   Genes: PLPP1 or LPIN2 or LPIN3 or LPIN1 or PLPP2 or PLPP3
   Evidence: PMID 12411432, 12815058, 7575445

5. MAR00750, EC 2.3.1.24
   sphinganine + acyl-CoA pool -> CoA + dihydroceramide pool + H+  (cytosol)
   Genes: CERS4 or CERS5 or CERS2 or CERS3 or CERS6 or CERS1
   Evidence: PMID 16793762, 16100120, 18165233, 1317856, 9655376

6. dihydroceramide,ferrocytochrome b5:oxygen oxidoreductase (C4-hydroxylating), EC 1.14.-.-
   dihydroceramide pool + H+ + NADPH + O2 -> H2O + NADP+ + phytoceramide pool  (cytosol)
   Genes: DEGS1 or DEGS2
   Evidence: PMID 15063729

7. Phytoceramide amidohydrolase, EC 3.5.1.23
   H2O + phytoceramide pool -> phytosphingosine + fatty acid pool  (cytosol)
   Genes: ACER3 or ASAH1 or ACER1 or ACER2 or ASAH2
   Evidence: PMID 11356846

8. Sphingosine Kinase 1
   ATP + phytosphingosine -> ADP + H+ + Phytosphingosine-1-Phosphate  (cytosol)
   Genes: SPHK1

9. Sphingosine-1-Phosphate Lyase 1 (Phytosphingosine-1-Phosphate, Cytosol)
   Phytosphingosine-1-Phosphate -> ethanolamine-phosphate + 2-Hydroxyhexadecanal  (cytosol)

10. Sphinganine-1-phosphate pamlmitaldehyde-lyase, EC 4.1.2.27
   ethanolamine-phosphate + hexadecanal -> sphinganine-1-phosphate  (cytosol)
   Genes: SGPL1
   Evidence: PMID 8558101, 11018465, 2061324, 5432798

11. N-acylsphingosine amidohydrolase, EC 3.5.1.23
   dihydroceramide pool + H2O <-> sphinganine + fatty acid pool  (cytosol)
   Genes: ACER3 or ASAH1 or ACER1 or ACER2 or ASAH2
   Evidence: PMID 12133002, 4475632, 5810070

12. MAR00754, EC 1.14.-.-
   dihydroceramide pool + H+ + NADPH + O2 -> ceramide pool + 2 H2O + NADP+  (cytosol)
   Genes: DEGS1 or DEGS2
   Evidence: PMID 11937514, 9188692, 16137923, 9312549, 9677340, 8449895, 10880336, 10722759, 11937514, 8449895, 11937514, 10722759, 11937514, 8449895, 10880336, 10722759, 10880336

13. ceramide:phosphatidylcholine cholinephosphotransferase, EC 2.7.8.27
   ceramide pool + PC-LD pool -> 1,2-diacylglycerol-LD-PC pool + SM pool  (cytosol)
   Genes: SGMS2 or SGMS1
   Evidence: PMID 17449912, 14685263, 19233134, 4339164, 4817756, 17982138

14. Sphingomyelin cholinephosphohydrolase, EC 3.1.4.12
   H2O + SM pool -> ceramide pool + H+ + phosphocholine  (cytosol)
   Genes: SMPD3 or SMPD2 or SMPD4 or SMPD1 or ENPP7
   Evidence: PMID 10823942, 12885774, 37279

15. acyl-CoA:sphingosine N-acyltransferase, EC 2.3.1.24
   ceramide pool + CoA + H+ -> sphingosine + acyl-CoA pool  (cytosol)
   Genes: CERS4 or CERS5 or CERS2 or CERS3 or CERS6 or CERS1
   Evidence: PMID 17713573, 1317856, 9655376

16. ATP:sphingosine 1-phosphotransferase, EC 2.7.1.91
   ATP + sphingosine -> ADP + H+ + sphingosine-1-phosphate  (cytosol)
   Genes: SPHK2 or DBP or SPHK1
   Evidence: PMID 10947957, 10751414, 10802064, 11410609, 2061324

17. 3-sn-phosphatidate phosphohydrolase, EC 3.1.3.4
   H2O + sphingosine-1-phosphate -> Pi + sphingosine  (cytosol)
   Genes: PLPP1 or LPIN2 or LPIN3 or LPIN1 or PLPP2 or PLPP3
   Evidence: PMID 9705349

18. sphingosine-1-phosphate palmitaldehyde-lyase (phosphoethanolamine-forming), EC 4.1.2.27
   sphingosine-1-phosphate -> ethanolamine-phosphate + hexadecenal  (cytosol)
   Genes: SGPL1
   Evidence: PMID 18558101, 11018465, 2061324, 5432798

19. hexadecanal:NADP+ delta2-oxidoreductase, EC 1.3.1.27
   H+ + hexadecenal + NADPH -> hexadecanal + NADP+  (cytosol)

20. ATP:ceramide 1-phosphotransferase, EC 2.7.1.138
   ATP + ceramide pool -> ADP + ceramide-1P pool + H+  (cytosol)
   Genes: CERK
   Evidence: PMID 11956206

21. 3-sn-phosphatidate phosphohydrolase, EC 3.1.3.4
   ceramide-1P pool + H2O -> ceramide pool + Pi  (cytosol)
   Genes: PLPP1 or LPIN2 or PLPPR2 or PLPPR4 or PLPPR3 or LPIN3 or LPIN1 or PLPP2 or PLPP5 or PLPP3 or PLPP4
   Evidence: PMID 8403799

22. UDP-glucose:N-acylsphingosine D-glucosyltransferase, EC 2.4.1.80
   ceramide pool + UDP-glucose -> glucosylceramide pool + H+ + UDP  (cytosol)
   Genes: UGCG
   Evidence: PMID 10856719

23. D-Glucosyl-N-acylsphingosine glucohydrolase, EC 3.2.1.45
   glucosylceramide pool + H2O -> ceramide pool + glucose  (cytosol)
   Genes: GBA2 or GBA1 or GBA3
   Evidence: PMID 12133002, 4475632, 5810070

24. Ceramide Diffusion
   ceramide pool [extracellular] <-> ceramide pool [cytosol]

25. MAR08245
   H2O + SM pool -> sphingosylphosphorylcholine + fatty acid pool  (cytosol)

26. MAR08246, EC 3.1.4.12
   H2O + sphingosylphosphorylcholine -> H+ + phosphocholine + sphingosine  (cytosol)
   Genes: SMPD3 or SMPD2 or SMPD4 or SMPD1 or ENPP7

27. MAR08219
   dihydroceramide pool + NADP+ -> ceramide pool + H+ + NADPH  (cytosol)
   Genes: DEGS1 or DEGS2

28. MAR08220
   dihydroceramide pool + FAD -> ceramide pool + FADH2  (cytosol)
   Genes: DEGS1 or DEGS2

29. MAR03238
   dihydroceramide pool + H+ + NADH + O2 -> ceramide pool + 2 H2O + NAD+  (cytosol)
   Evidence: PMID 10722759, 10880336, 11937514, 8449895

30. Sphingolipid C-4 Hydroxylase (Des2)
   dihydroceramide pool + H+ + NADPH + O2 -> H2O + NADP+ + Phytoceramide  (cytosol)
   Genes: DEGS2

31. MAR00763, EC 2.7.8.3
   CDP-choline + ceramide pool <-> CMP + H+ + SM pool  (endoplasmic reticulum)
   Evidence: PMID 10856719, 13610834

32. 3-sn-phosphatidate phosphohydrolase, EC 3.1.3.4
   H2O + sphingosine-1-phosphate -> Pi + sphingosine  (extracellular)
   Genes: PLPP1 or PLPP2 or PLPP3
   Evidence: PMID 9705349

33. UDP-alpha-D-galactose:beta-D-glucosyl-(1<->1)-ceramide 4-beta-D-galactosyltransferase, EC 2.4.1.-
   glucosylceramide pool + UDP-galactose -> H+ + LacCer pool + UDP  (Golgi apparatus)
   Genes: B3GNT3

34. MAR08148, EC 2.4.1.228
   LacCer pool + UDP-galactose -> globotriaosylceramide + H+ + UDP  (Golgi apparatus)
   Genes: A4GALT

35. MAR08149, EC 2.4.1.79
   globotriaosylceramide + UDP-N-acetyl-D-galactosamine -> globoside + H+ + UDP  (Golgi apparatus)
   Genes: B3GALNT1

36. MAR08150, EC 2.4.1.-
   globoside + UDP-galactose -> galactosylgloboside + H+ + UDP  (Golgi apparatus)
   Genes: B3GALT5

37. MAR08151, EC 2.4.1.-
   galactosylgloboside + UDP-N-acetylglucosamine -> glcnac-gal-globoside + H+ + UDP  (Golgi apparatus)
   Genes: B3GNT3

38. MAR08152, EC 2.4.1.-
   glcnac-gal-globoside + UDP-galactose -> gal-glcnac-gal-globoside + H+ + UDP  (Golgi apparatus)
   Genes: B3GNT3

39. MAR08155, EC 2.4.99.4
   CMP-N-acetylneuraminate + galactosylgloboside -> CMP + H+ + sialyl-galactosylgloboside  (Golgi apparatus)
   Genes: ST3GAL1 or ST3GAL4 or ST3GAL2

40. MAR08156, EC 2.4.99.-
   CMP-N-acetylneuraminate + sialyl-galactosylgloboside -> CMP + H+ + sialyl(1,3)-sialyl(2,6)-galactosylgloboside  (Golgi apparatus)
   Genes: ST6GALNAC2

41. MAR08159, EC 2.4.99.-
   CMP-N-acetylneuraminate + sialyl-galactosylgloboside -> CMP + H+ + sialyl(2,3)-sialyl(2,6)-galactosylgloboside  (Golgi apparatus)
   Genes: ST6GALNAC2

42. MAR08162, EC 2.4.99.8
   CMP-N-acetylneuraminate + sialyl-galactosylgloboside -> CMP + disialylgalactosylgloboside + H+  (Golgi apparatus)
   Genes: ST8SIA1

43. MAR08221, EC 2.4.1.69
   galactosylgloboside + GDP-L-fucose -> fucosyl-galactosylgloboside + GDP + H+  (Golgi apparatus)
   Genes: FUT1 or FUT2

44. MAR08194, EC 2.4.1.-
   globoside + N-acetylgalactosamine -> beta-GalNAc-globoside + H2O  (Golgi apparatus)
   Genes: B3GNT3

45. MAR08198, EC 2.4.1.88
   globoside + UDP-N-acetyl-D-galactosamine -> alpha-GalNAc-globoside + H+ + UDP  (Golgi apparatus)
   Genes: GBGT1

46. MAR08249, EC 2.4.1.-
   globotriaosylceramide + UDP-galactose -> galthcrm heparan sulfate + H+ + UDP  (Golgi apparatus)
   Genes: B3GNT3

47. MAR08250, EC 2.4.1.-
   galthcrm heparan sulfate + UDP-galactose -> galgalthcrm heparan sulfate + H+ + UDP  (Golgi apparatus)
   Genes: B3GNT3

48. MAR08251, EC 2.4.1.-
   galgalthcrm heparan sulfate + UDP-galactose -> galgalgalthcrm heparan sulfate + H+ + UDP  (Golgi apparatus)
   Genes: B3GNT3

49. MAR08165, EC 2.4.1.92
   LacCer pool + UDP-N-acetyl-D-galactosamine -> GA2 + H+ + UDP  (Golgi apparatus)
   Genes: B4GALNT1

50. MAR08166, EC 2.4.1.62
   GA2 + UDP-galactose -> GA1 + H+ + UDP  (Golgi apparatus)
   Genes: B3GALT4

51. MAR08167, EC 2.4.99.4
   CMP-N-acetylneuraminate + GA1 -> CMP + GM1b + H+  (Golgi apparatus)
   Genes: ST3GAL1 or ST3GAL4 or ST3GAL2

52. MAR08168, EC 2.4.99.-, 2.4.99.7
   CMP-N-acetylneuraminate + GM1b -> CMP + GD1alpha + H+  (Golgi apparatus)
   Genes: ST6GALNAC5 or ST6GALNAC4 or ST6GALNAC6 or ST6GALNAC3

53. MAR08169, EC 2.4.99.-
   CMP-N-acetylneuraminate + GD1alpha -> CMP + GT1aalpha + H+  (Golgi apparatus)
   Genes: ST6GALNAC2

54. MAR08170, EC 2.4.99.-
   CMP-N-acetylneuraminate + GT1aalpha -> CMP + GQ1balpha + H+  (Golgi apparatus)
   Genes: ST6GALNAC2

55. MAR08171, EC 2.4.99.-
   CMP-N-acetylneuraminate + GM1b -> CMP + GD1c + H+  (Golgi apparatus)
   Genes: ST8SIA5
   Evidence: PMID 9199191

56. MAR08172, EC 2.4.99.-
   CMP-N-acetylneuraminate + GA2 -> CMP + GM2alpha + H+  (Golgi apparatus)
   Genes: ST6GALNAC2

57. MAR08173, EC 2.4.1.-
   GM2alpha + UDP-galactose -> GM1alpha + H+ + UDP  (Golgi apparatus)
   Genes: B3GNT3

58. MAR08174, EC 2.4.99.-
   CMP-N-acetylneuraminate + GM1alpha -> CMP + GD1beta + H+  (Golgi apparatus)
   Genes: ST6GALNAC2

59. MAR08184, EC 2.4.99.9
   CMP-N-acetylneuraminate + LacCer pool -> CMP + GM3 + H+  (Golgi apparatus)
   Genes: ST3GAL5

60. MAR08179
   CMP-N-acetylneuraminate + GM3 -> CMP + GD3 + H+  (Golgi apparatus)
   Genes: ST8SIA1

61. MAR08180, EC 2.4.99.-
   CMP-N-acetylneuraminate + GD3 -> CMP + GT3 + H+  (Golgi apparatus)
   Genes: ST8SIA5
   Evidence: PMID 9199191

62. MAR08192, EC 2.4.1.92
   GT3 + UDP-N-acetyl-D-galactosamine -> GT2 + H+ + UDP  (Golgi apparatus)
   Genes: B4GALNT1

63. MAR08187, EC 2.4.1.62
   GT2 + UDP-galactose -> GT1c + H+ + UDP  (Golgi apparatus)
   Genes: B3GALT4

64. MAR08176, EC 2.4.99.-
   CMP-N-acetylneuraminate + GT1c -> CMP + GQ1c + H+  (Golgi apparatus)
   Genes: ST6GALNAC2

65. MAR08177, EC 2.4.99.-
   CMP-N-acetylneuraminate + GQ1c -> CMP + GP1c + H+  (Golgi apparatus)
   Genes: ST8SIA5
   Evidence: PMID 1606358

66. MAR08183, EC 2.4.99.-
   CMP-N-acetylneuraminate + GQ1c -> CMP + GP1calpha + H+  (Golgi apparatus)
   Genes: ST8SIA5

67. MAR08228
   acetyl-CoA + GT3 -> 9-O-acetylated-GT3 + CoA  (Golgi apparatus)
   Genes: SLC33A1

68. MAR08191, EC 2.4.1.92
   GD3 + UDP-N-acetyl-D-galactosamine -> GD2 + H+ + UDP  (Golgi apparatus)
   Genes: B4GALNT1

69. MAR08186, EC 2.4.1.62
   GD2 + UDP-galactose -> GD1b + H+ + UDP  (Golgi apparatus)
   Genes: B3GALT4

70. MAR08189, EC 2.4.99.4
   CMP-N-acetylneuraminate + GD1b -> CMP + GT1b + H+  (Golgi apparatus)
   Genes: ST3GAL1 or ST3GAL4 or ST3GAL2

71. MAR08178, EC 2.4.99.-
   CMP-N-acetylneuraminate + GT1b -> CMP + GQ1balpha + H+  (Golgi apparatus)
   Genes: ST6GALNAC6

72. MAR08181, EC 2.4.99.-
   CMP-N-acetylneuraminate + GT1b -> CMP + GQ1b + H+  (Golgi apparatus)
   Genes: ST8SIA5
   Evidence: PMID 9199191

73. MAR08226
   acetyl-CoA + GD3 -> 9-O-acetylated-GD3 + CoA  (Golgi apparatus)
   Genes: SLC33A1

74. MAR08190, EC 2.4.1.92
   GM3 + UDP-N-acetyl-D-galactosamine -> GM2 + H+ + UDP  (Golgi apparatus)
   Genes: B4GALNT1

75. MAR08185, EC 2.4.1.62
   GM2 + UDP-galactose -> GM1 + H+ + UDP  (Golgi apparatus)
   Genes: B3GALT4

76. MAR08188, EC 2.4.99.4
   CMP-N-acetylneuraminate + GM1 -> CMP + GD1a + H+  (Golgi apparatus)
   Genes: ST3GAL1 or ST3GAL4 or ST3GAL2

77. MAR08175, EC 2.4.99.-
   CMP-N-acetylneuraminate + GD1a -> CMP + GT1aalpha + H+  (Golgi apparatus)
   Genes: ST6GALNAC6

78. MAR08182, EC 2.4.99.-
   CMP-N-acetylneuraminate + GD1a -> CMP + GT1a + H+  (Golgi apparatus)
   Genes: ST8SIA5
   Evidence: PMID 9199191

79. MAR08197
   beta-GalNAc-globoside + H+ + UDP -> globoside + UDP-N-acetyl-D-galactosamine  (lysosome)

80. MAR08201, EC 3.2.1.49
   alpha-GalNAc-globoside + H+ + UDP -> globoside + UDP-N-acetyl-D-galactosamine  (lysosome)
   Genes: NAGA

81. beta-D-Galactosyl-1,4-beta-D-glucosylceramide galactohydrolase, EC 3.2.1.23
   H2O + LacCer pool -> galactose + glucosylceramide pool  (lysosome)
   Genes: LCT and GLB1L and GLB1 and TMPPE

82. MAR08206, EC 2.8.2.11
   D-galactosyl-N-acylsphingosine + PAPS -> H+ + PAP + sulfatide galactocerebroside  (Golgi apparatus)
   Genes: GAL3ST1

83. MAR08209
   H2O + sulfatide galactocerebroside -> D-galactosyl-N-acylsphingosine + H+ + sulfate  (lysosome)
   Genes: ARSA

84. D-galactosyl-N-acylsphingosine galactohydrolase, EC 3.2.1.46
   D-galactosyl-N-acylsphingosine + H2O -> ceramide pool + galactose  (lysosome)
   Genes: GALC

85. N-Acylsphingosine amidohydrolase
   ceramide pool + H2O -> sphingosine + fatty acid pool  (lysosome)
   Genes: ASAH1

86. 3'-Phosphoadenylylsulfate:digalactosylceramide 3'-sulfotransferase, EC 2.8.2.11
   digalactosylceramide + PAPS -> digalactosylceramidesulfate + H+ + PAP  (Golgi apparatus)
   Genes: GAL3ST1

87. Digalactosylceramide galactohydrolase, EC 3.2.1.22
   digalactosylceramide + H2O -> D-galactosyl-N-acylsphingosine + galactose  (lysosome)
   Genes: GLA

88. MAR08224
   acetyl-CoA + GD3 -> 9-O-acetylated-GD3 + CoA  (cytosol)
   Genes: SLC33A1

89. MAR08227
   acetyl-CoA + GT3 -> 9-O-acetylated-GT3 + CoA  (cytosol)
   Genes: SLC33A1

90. 3-sn-phosphatidate phosphohydrolase, EC 3.1.3.-
   H2O + sphinganine-1-phosphate -> Pi + sphinganine  (endoplasmic reticulum)
   Genes: SGPP1

91. 3-sn-phosphatidate phosphohydrolase, EC 3.1.3.-
   H2O + sphingosine-1-phosphate -> Pi + sphingosine  (endoplasmic reticulum)
   Genes: SGPP1

92. Sphinganine-1-phosphate pamlmitaldehyde-lyase, EC 4.1.2.27
   sphinganine-1-phosphate -> ethanolamine-phosphate + hexadecanal  (endoplasmic reticulum)
   Genes: SGPL1

93. MAR08238, EC 4.1.2.27
   H2O + sphingosine-1-phosphate -> ethanolamine-phosphate + H+ + palmitate  (endoplasmic reticulum)
   Genes: SGPL1

94. UDP-glucose:N-acylsphingosine D-glucosyltransferase, EC 2.4.1.80
   ceramide pool + UDP-glucose -> glucosylceramide pool + H+ + UDP  (endoplasmic reticulum)
   Genes: UGCG

95. UDP-alpha-D-galactose:beta-D-glucosyl-(1<->1)-ceramide 4-beta-D-galactosyltransferase, EC 2.4.1.-
   glucosylceramide pool + UDP-galactose -> H+ + LacCer pool + UDP  (endoplasmic reticulum)
   Genes: GLT8D1 or B4GALT7 or PIGV or PIGB or POMGNT1 or B4GALT1 or UGGT2 or GALNT7 or B4GALT2 or A4GNT or B4GALT6 or PIGZ or GLT8D2 or B4GALT4 or GCNT7 or STT3A or UGGT1 or B4GALNT3 or PIGM or OGT or GBGT1 or B3GNT7 or B4GALT5 or B4GALT3 or B3GALT2 or B3GALNT2 or STT3B or B4GALNT2 or MGAT5B or B3GNT2 or B3GALT1 or FUT9 or POFUT3 or QTGAL or B3GNT4 or B3GNT5 or B3GNT8 or B3GNT3 or FUT7 or B4GALNT4 or B3GALT5 or B3GLCT or FUT4 or POFUT4 or B3GNT6 or GLT6D1 or B3GNT9 or ALG1L2
   Evidence: PMID 10856719

96. Beta-1, 4 N-Acetylgalactosaminyltransferase, EC 2.4.1.92
   UDP-N-acetyl-D-galactosamine + Galactosyl Glucosyl Ceramide -> GA2 + H+ + UDP  (Golgi apparatus)
   Genes: B4GALNT1
   Evidence: PMID 1601877, 8702839

97. Beta-Galactosidase, Lysosomal
   H2O + Ganglioside Gm1 -> galactose + GM2  (lysosome)
   Genes: CTSA or GALNS or GLB1 or GM2A or PSAP or NEU1

98. Hexosaminidase A, Lysosomal
   GM2 + H2O -> GM3 + N-acetylgalactosamine  (lysosome)
   Genes: HEXB and GM2A and HEXA

99. Sialidase, Lysosomal (Neu1)
   GM3 + H2O -> N-acetylneuraminate + Galactosyl Glucosyl Ceramide  (lysosome)
   Genes: CTSA and GALNS and GLB1 and NEU1

100. Beta-Galactosidase, Lysosomal
   H2O + GA1 -> galactose + GA2  (lysosome)
   Genes: CTSA or GALNS or GLB1 or GM2A or PSAP or NEU1

101. Hexosaminidase A;Lysosomal Or Hexosaminidase B;Lysosomal
   H2O + GA2 -> N-acetylgalactosamine + Galactosyl Glucosyl Ceramide  (lysosome)
   Genes: (HEXB and GM2A and HEXA) or (HEXB and GM2A)

102. Beta-Galactosidase, Lysosomal
   H2O + GD1b -> galactose + GD2  (lysosome)
   Genes: GLB1

103. Hexosaminidase A, Lysosomal
   H2O + GD2 -> N-acetylgalactosamine + GD3  (lysosome)
   Genes: HEXB and HEXA

104. Beta-Galactosidase Lysosomal
   H2O + GM1alpha -> galactose + GM2alpha  (lysosome)
   Genes: GLB1

105. Alpha-Galactosidase, Lysosomal
   globotriaosylceramide + H2O -> galactose + Galactosyl Glucosyl Ceramide  (lysosome)
   Genes: GLA and PSAP

106. Sialidase, Cytosol (Neu2)
   GD1a + H2O -> N-acetylneuraminate + Ganglioside Gm1  (cytosol)
   Genes: NEU2

107. Sialidase, Cytosol (Neu2)
   H2O + Ganglioside Gm1 -> GA1 + N-acetylneuraminate  (cytosol)
   Genes: NEU2

108. Sialidase, Cytosol (Neu2)
   GD1b + H2O -> N-acetylneuraminate + Ganglioside Gm1  (cytosol)
   Genes: NEU2

109. Sialidase, Plasma Membrane (Neu3)
   GD1c + H2O -> N-acetylneuraminate + GM1b  (extracellular)

110. Sialidase, Plasma Membrane (Neu3)
   H2O + GM1b -> N-acetylneuraminate + GA1  (extracellular)
   Genes: NEU3

111. Sialidase, Plasma Membrane (Neu3)
   H2O + GD1a -> N-acetylneuraminate + Ganglioside Gm1  (extracellular)
   Genes: NEU3

112. Sialidase, Plasma Membrane (Neu3)
   GQ1b + H2O -> N-acetylneuraminate + GT1b  (extracellular)
   Genes: NEU3

113. Sialidase, Plasma Membrane (Neu3)
   H2O + GT1b -> N-acetylneuraminate + GD1b  (extracellular)
   Genes: NEU3

114. Sialidase, Plasma Membrane (Neu3)
   H2O + GD1b -> N-acetylneuraminate + Ganglioside Gm1  (extracellular)
   Genes: NEU3

115. Sialidase, Plasma Membrane (Neu3)
   H2O + GD2 -> GM2 + N-acetylneuraminate  (extracellular)
   Genes: NEU3

116. Hexosaminidase A, Plasma Membrane
   H2O + GM2 -> N-acetylgalactosamine + GM3  (extracellular)
   Genes: HEXB and GM2A and HEXA

117. Sialidase, Plasma Membrane (Neu3)
   H2O + GM3 -> N-acetylneuraminate + Galactosyl Glucosyl Ceramide  (extracellular)
   Genes: NEU3

118. Beta-Galactosidase, Plasma Membrane
   H2O + Galactosyl Glucosyl Ceramide -> galactose + glucosylceramide pool  (extracellular)
   Genes: GLB1

119. MAR00766, EC 3.2.1.23
   galactose + glucosylceramide pool -> H2O + LacCer pool  (extracellular)
   Genes: LCT or GLB1L or GLB1
   Evidence: PMID 12133002, 4475632, 5810070

120. Beta-Glucosidase, Plasma Membrane (Gba2)
   glucosylceramide pool + H2O -> glucose + ceramide pool  (extracellular)
   Genes: GBA2

121. Sphingomyelin Synthase 2
   PC-LD pool + ceramide pool -> SM pool + 1,2-diacylglycerol-LD-PC pool  (extracellular)
   Genes: SGMS2

122. Alpha-N-Acetylneuraminate Alpha-2, 8-Sialyltransferase
   GM3 + CMP-N-acetylneuraminate -> CMP + H+ + GD3  (extracellular)
   Genes: ST8SIA4

123. Sialidase, Plasma Membrane (Neu3)
   H2O + GD3 -> N-acetylneuraminate + GM3  (extracellular)
   Genes: NEU3

124. Sialidase, Nucleus (Neu3 Or Neu1)
   H2O + GD1a -> N-acetylneuraminate + Ganglioside Gm1  (nucleus)
   Genes: NEU3 or NEU1

125. Sphingosine Kinase 2
   ATP + sphingosine -> ADP + H+ + sphingosine-1-phosphate  (nucleus)
   Genes: SPHK2

126. Sphingosine Kinase 2
   ATP + sphinganine -> ADP + H+ + sphinganine-1-phosphate  (nucleus)
   Genes: SPHK2

127. acyl-CoA:sphingosine N-acyltransferase, EC 3.5.1.23
   ceramide pool + CoA + H+ -> sphingosine + acyl-CoA pool  (Golgi apparatus)
   Genes: ASAH1 or ACER1 or ACER2 or ASAH2
   Evidence: PMID 16940153

128. ceramide:phosphatidylcholine cholinephosphotransferase, EC 2.7.8.27
   ceramide pool + PC-LD pool -> SM pool + 1,2-diacylglycerol-LD-PC pool  (Golgi apparatus)
   Genes: SGMS2 or SGMS1
   Evidence: PMID 17449912, 14976195, 14685263, 4339164, 4817756

129. Sphingomyelin cholinephosphohydrolase, EC 3.1.4.12
   H2O + SM pool -> ceramide pool + H+ + phosphocholine  (Golgi apparatus)
   Genes: SMPD3

130. Sphingomyelin Synthase
   ceramide pool + PC-LD pool -> SM pool + 1,2-diacylglycerol-LD-PC pool  (nucleus)

131. Neutral Sphingomyelinase
   H2O + SM pool -> H+ + ceramide pool + phosphocholine  (nucleus)
   Genes: SMPD3

Genes: DEGS1, DEGS2, ACER3, ASAH1, ACER1, ACER2, ASAH2, SGMS2, SGMS1, SPTLC1, SPTLC2, SPTLC3, KDSR, SPHK2, DBP, SPHK1, PLPP1, LPIN2, LPIN3, LPIN1, PLPP2, PLPP3, SGPL1, CERS4, CERS5, CERS2, CERS3, CERS6, CERS1, CERK, UGCG, GBA2, GBA1, GBA3, GLT8D1, B4GALT7, PIGV, PIGB, POMGNT1, B4GALT1, UGGT2, GALNT7, B4GALT2, A4GNT, B4GALT6, PIGZ, GLT8D2, B4GALT4, GCNT7, STT3A, UGGT1, B4GALNT3, PIGM, OGT, GBGT1, B3GNT7, B4GALT5, B4GALT3, B3GALT2, B3GALNT2, STT3B, B4GALNT2, MGAT5B, B3GNT2, B3GALT1, FUT9, POFUT3, QTGAL, B3GNT4, B3GNT5, B3GNT8, B3GNT3, FUT7, B4GALNT4, B3GALT5, B3GLCT, FUT4, POFUT4, B3GNT6, GLT6D1, B3GNT9, ALG1L2, LCT, GLB1L, GLB1, PLPPR2, PLPPR4, PLPPR3, PLPP5, PLPP4, SMPD3, SMPD2, SMPD4, SMPD1, ENPP7, A4GALT, B3GALNT1, ST3GAL1, ST3GAL4, ST3GAL2, ST6GALNAC2, ST8SIA1, B4GALNT1, B3GALT4, ST6GALNAC5, ST6GALNAC4, ST6GALNAC6, ST6GALNAC3, ST8SIA5, ST3GAL5, NAGA, TMPPE, GAL3ST1, ARSA, GALC, GLA, FUT1, FUT2, SLC33A1, SGPP1, CTSA, GALNS, GM2A, PSAP, NEU1, HEXB, HEXA, NEU2, NEU3, ST8SIA4